# Carbon metabolism - Achromobacter xylosoxidans NBRC 15126 = ATCC 27061
KEGG pathway axn01200
Organism: Achromobacter xylosoxidans NBRC 15126 = ATCC 27061 (Prokaryotes > Bacteria > Betaproteobacteria > Achromobacter)
Derived from the reference map by orthology, which does not show that the pathway is active here.
Only part of this genome's gene assignments is listed here.
Class: Pathway map

Carbon metabolism is the most basic aspect of life. This map presents an overall view of central carbon metabolism, where the number of carbons is shown for each compound denoted by a circle, excluding a cofactor (CoA, CoM, THF, or THMPT) that is replaced by an asterisk. The map contains carbon utilization pathways of glycolysis (map00010), pentose phosphate pathway (map00030), and citrate cycle (map00020), and six known carbon fixation pathways (map00710 and map00720) as well as some pathways of methane metabolism (map00680). The six carbon fixation pathways are: (1) reductive pentose phosphate cycle (Calvin cycle) in plants and cyanobacteria that perform oxygenic photosynthesis, (2) reductive citrate cycle in photosynthetic green sulfur bacteria and some chemolithoautotrophs, (3) 3-hydroxypropionate bi-cycle in photosynthetic green nonsulfur bacteria, two variants of 4-hydroxybutyrate pathways in Crenarchaeota called (4) hydroxypropionate-hydroxybutyrate cycle and (5) dicarboxylate-hydroxybutyrate cycle, and (6) reductive acetyl-CoA pathway in methanogenic bacteria.

Citrate cycle (TCA cycle, Krebs cycle) (module M00009, complete in this genome):
1. Acetyl-CoA + Oxaloacetate <=> Citrate. Citrate + CoA <=> Acetyl-CoA + H2O + Oxaloacetate (R00351, EC 2.3.3.1, 2.3.3.5). Catalysed by citrate synthase: AX27061_1541, AX27061_3252, AX27061_5481, AX27061_5651; 2-methylcitrate synthase: AX27061_1532.
2. Citrate => Isocitrate. Citrate <=> cis-Aconitate + H2O (R01325, EC 4.2.1.3). Catalysed by aconitate hydratase: AX27061_4284, AX27061_5113; aconitate hydratase 2 / 2-methylisocitrate dehydratase: AX27061_4706. Then: Isocitrate <=> cis-Aconitate + H2O (R01900, EC 4.2.1.3). Catalysed by aconitate hydratase: AX27061_4284, AX27061_5113; aconitate hydratase 2 / 2-methylisocitrate dehydratase: AX27061_4706. Alternatively: Citrate <=> Isocitrate (R01324, EC 4.2.1.3). Catalysed by aconitate hydratase: AX27061_4284, AX27061_5113; aconitate hydratase 2 / 2-methylisocitrate dehydratase: AX27061_4706.
3. Isocitrate => 2-Oxoglutarate. Isocitrate + NADP+ <=> Oxalosuccinate + NADPH + H+ (R01899, EC 1.1.1.42). Catalysed by isocitrate dehydrogenase: AX27061_1226, AX27061_2985. Then: Oxalosuccinate <=> 2-Oxoglutarate + CO2 (R00268, EC 1.1.1.42). Catalysed by isocitrate dehydrogenase: AX27061_1226, AX27061_2985. Alternatively: Isocitrate + NADP+ <=> 2-Oxoglutarate + CO2 + NADPH + H+ (R00267, EC 1.1.1.42). Catalysed by isocitrate dehydrogenase: AX27061_1226, AX27061_2985.
4. 2-Oxoglutarate + Enzyme N6-(lipoyl)lysine => [Dihydrolipoyllysine-residue succinyltransferase] S-succinyldihydrolipoyllysine. 2-Oxoglutarate + Thiamin diphosphate <=> 3-Carboxy-1-hydroxypropyl-ThPP + CO2 (R00621, EC 1.2.4.2). Catalysed by 2-oxoglutarate dehydrogenase E1 component: AX27061_1552. Then: 3-Carboxy-1-hydroxypropyl-ThPP + Enzyme N6-(lipoyl)lysine <=> [Dihydrolipoyllysine-residue succinyltransferase] S-succinyldihydrolipoyllysine + Thiamin diphosphate (R03316, EC 1.2.4.2). Catalysed by 2-oxoglutarate dehydrogenase E1 component: AX27061_1552. Alternatively: 2-Oxoglutarate + Enzyme N6-(lipoyl)lysine <=> [Dihydrolipoyllysine-residue succinyltransferase] S-succinyldihydrolipoyllysine + CO2 (R01700, EC 1.2.4.2). Catalysed by 2-oxoglutarate dehydrogenase E1 component: AX27061_1552.
5. [Dihydrolipoyllysine-residue succinyltransferase] S-succinyldihydrolipoyllysine => Succinyl-CoA + Enzyme N6-(dihydrolipoyl)lysine. Succinyl-CoA + Enzyme N6-(dihydrolipoyl)lysine <=> CoA + [Dihydrolipoyllysine-residue succinyltransferase] S-succinyldihydrolipoyllysine (R02570, EC 2.3.1.61). Catalysed by 2-oxoglutarate dehydrogenase E2 component (dihydrolipoamide succinyltransferase): AX27061_1553.
6. Enzyme N6-(dihydrolipoyl)lysine => Enzyme N6-(lipoyl)lysine. Enzyme N6-(dihydrolipoyl)lysine + NAD+ <=> Enzyme N6-(lipoyl)lysine + NADH + H+ (R07618, EC 1.8.1.4). Catalysed by dihydrolipoyl dehydrogenase: AX27061_1554, AX27061_2361, AX27061_2412, AX27061_2652, AX27061_5604.
7. Succinyl-CoA <=> Succinate. ATP + Succinate + CoA <=> ADP + Orthophosphate + Succinyl-CoA (R00405, EC 6.2.1.5). Catalysed by succinyl-CoA synthetase alpha subunit: AX27061_1758; succinyl-CoA synthetase beta subunit: AX27061_1757. Alternatively: Succinyl-CoA + Acetate <=> Acetyl-CoA + Succinate (R10343, EC 2.8.3.18). Catalysed by succinyl-CoA:acetate CoA-transferase: AX27061_4685.
8. Succinate <=> Fumarate. Quinone + Succinate <=> Hydroquinone + Fumarate (R02164, EC 1.3.5.1). Catalysed by succinate dehydrogenase flavoprotein subunit: AX27061_1538; succinate dehydrogenase iron-sulfur subunit: AX27061_1539; succinate dehydrogenase cytochrome b subunit: AX27061_1536; succinate dehydrogenase membrane anchor subunit: AX27061_1537.
9. Fumarate <=> (S)-Malate. (S)-Malate <=> Fumarate + H2O (R01082, EC 4.2.1.2). Catalysed by fumarate hydratase, class I: AX27061_0898, AX27061_5473; fumarate hydratase, class II: AX27061_0931.
10. (S)-Malate => Oxaloacetate. (S)-Malate + NAD+ <=> Oxaloacetate + NADH + H+ (R00342, EC 1.1.1.37). Catalysed by malate dehydrogenase: AX27061_1534. Alternatively: (S)-Malate + Quinone <=> Oxaloacetate + Hydroquinone (R00361, EC 1.1.5.4). Catalysed by malate dehydrogenase (quinone): AX27061_2926.

Glycolysis, core module involving three-carbon compounds (module M00002, complete in this genome):
1. Glycerone phosphate <=> D-Glyceraldehyde 3-phosphate. D-Glyceraldehyde 3-phosphate <=> Glycerone phosphate (R01015, EC 5.3.1.1). Catalysed by triosephosphate isomerase (TIM): AX27061_1299.
2. D-Glyceraldehyde 3-phosphate <=> 3-Phospho-D-glyceroyl phosphate. D-Glyceraldehyde 3-phosphate + Orthophosphate + NAD+ <=> 3-Phospho-D-glyceroyl phosphate + NADH + H+ (R01061, EC 1.2.1.12). Catalysed by glyceraldehyde 3-phosphate dehydrogenase (phosphorylating): AX27061_4923.
3. 3-Phospho-D-glyceroyl phosphate <=> 3-Phospho-D-glycerate. Reaction R01512.
4. 3-Phospho-D-glycerate <=> 2-Phospho-D-glycerate. 2-Phospho-D-glycerate <=> 3-Phospho-D-glycerate (R01518, EC 5.4.2.11). Catalysed by 2,3-bisphosphoglycerate-dependent phosphoglycerate mutase: AX27061_5705; 2,3-bisphosphoglycerate-dependent phosphoglycerate mutase: AX27061_4802.
5. 2-Phospho-D-glycerate <=> Phosphoenolpyruvate. 2-Phospho-D-glycerate <=> Phosphoenolpyruvate + H2O (R00658, EC 4.2.1.11). Catalysed by enolase 1/2/3: AX27061_1518, AX27061_3303.
6. Phosphoenolpyruvate => Pyruvate. ATP + Pyruvate <=> ADP + Phosphoenolpyruvate (R00200, EC 2.7.1.40). Catalysed by pyruvate kinase: AX27061_0885.

Glyoxylate cycle (module M00012, complete in this genome):
1. Acetyl-CoA + Oxaloacetate <=> Citrate. Reaction R00351 (AX27061_1541, AX27061_3252, AX27061_5481, AX27061_5651, AX27061_1532), as in step 1 of module M00009.
2. Citrate => cis-Aconitate. Reaction R01325 (AX27061_4284, AX27061_5113, AX27061_4706), as in step 2 of module M00009.
3. cis-Aconitate => Isocitrate. Reaction R01900 (AX27061_4284, AX27061_5113, AX27061_4706), as in step 2 of module M00009.
4. Isocitrate => Glyoxylate. Isocitrate <=> Succinate + Glyoxylate (R00479, EC 4.1.3.1). Catalysed by isocitrate/methylisocitrate lyase: AX27061_4595.
5. Acetyl-CoA + Glyoxylate <=> (S)-Malate. (S)-Malate + CoA <=> Acetyl-CoA + H2O + Glyoxylate (R00472, EC 2.3.3.9). Catalysed by malate synthase: AX27061_5949.
6. (S)-Malate <=> Oxaloacetate. Reaction R00342 (AX27061_1534), as in step 10 of module M00009.

Glycine cleavage system (module M00621, complete in this genome):
1. Glycine + Lipoylprotein <=> [Protein]-S8-aminomethyldihydrolipoyllysine + CO2 (R03425, EC 1.4.4.2). Catalysed by glycine cleavage system P protein (glycine dehydrogenase): AX27061_5390.
2. [Protein]-S8-aminomethyldihydrolipoyllysine + Tetrahydrofolate <=> Dihydrolipoylprotein + 5,10-Methylenetetrahydrofolate + Ammonia (R04125, EC 2.1.2.10). Catalysed by glycine cleavage system T protein (aminomethyltransferase): AX27061_5392.
3. Dihydrolipoylprotein => Lipoylprotein. Dihydrolipoylprotein + NAD+ <=> Lipoylprotein + NADH + H+ (R03815, EC 1.8.1.4). Catalysed by dihydrolipoyl dehydrogenase: AX27061_1554, AX27061_2361, AX27061_2412, AX27061_2652, AX27061_5604.
4. From the substrate of step 2: Glycine + Tetrahydrofolate => Ammonia + 5,10-Methylenetetrahydrofolate. Glycine + Tetrahydrofolate + NAD+ <=> 5,10-Methylenetetrahydrofolate + Ammonia + CO2 + NADH + H+ (R01221, EC 1.4.1.27). Catalysed by glycine cleavage system P protein (glycine dehydrogenase): AX27061_5390; dihydrolipoyl dehydrogenase: AX27061_1554, AX27061_2361, AX27061_2412, AX27061_2652, AX27061_5604; glycine cleavage system T protein (aminomethyltransferase): AX27061_5392; glycine cleavage system H protein: AX27061_5391.

Serine biosynthesis, glycerate-3P => serine (module M00020, complete in this genome):
1. 3-Phospho-D-glycerate => 3-Phosphonooxypyruvate. 3-Phospho-D-glycerate + NAD+ <=> 3-Phosphonooxypyruvate + NADH + H+ (R01513, EC 1.1.1.95). Catalysed by D-3-phosphoglycerate dehydrogenase / 2-oxoglutarate reductase: AX27061_0494, AX27061_2216, AX27061_3985, AX27061_5207.
2. 3-Phosphonooxypyruvate => O-Phospho-L-serine. O-Phospho-L-serine + 2-Oxoglutarate <=> 3-Phosphonooxypyruvate + L-Glutamate (R04173, EC 2.6.1.52). Catalysed by phosphoserine aminotransferase: AX27061_1612.
3. O-Phospho-L-serine => L-Serine. O-Phospho-L-serine + H2O <=> L-Serine + Orthophosphate (R00582, EC 3.1.3.3). Catalysed by phosphoserine phosphatase: AX27061_1392, AX27061_2664.

Phosphate acetyltransferase-acetate kinase pathway, acetyl-CoA => acetate (module M00579, complete in this genome):
1. Acetyl-CoA <=> Acetyl phosphate. Acetyl-CoA + Orthophosphate <=> CoA + Acetyl phosphate (R00230, EC 2.3.1.8). Catalysed by phosphate acetyltransferase: AX27061_3154, AX27061_4916.
2. Acetyl phosphate <=> Acetate. ATP + Acetate <=> ADP + Acetyl phosphate (R00315, EC 2.7.2.1). Catalysed by acetate kinase: AX27061_4917.

Formaldehyde assimilation, xylulose monophosphate pathway (module M00344, partly present):
1. Formaldehyde => Glycerone. Reaction R01440.
2. Glycerone => Glycerone phosphate. Reaction R01011.
3. Glycerone phosphate <=> D-Fructose 1,6-bisphosphate. D-Fructose 1,6-bisphosphate <=> Glycerone phosphate + D-Glyceraldehyde 3-phosphate (R01068, EC 4.1.2.13). Catalysed by fructose-bisphosphate aldolase, class II: AX27061_4874.
4. D-Fructose 1,6-bisphosphate => D-Fructose 6-phosphate. D-Fructose 1,6-bisphosphate + H2O <=> D-Fructose 6-phosphate + Orthophosphate (R00762, EC 3.1.3.11). Catalysed by fructose-1,6-bisphosphatase I: AX27061_1785.

Entner-Doudoroff pathway, glucose-6P => glyceraldehyde-3P + pyruvate (module M00008, partly present):
1. beta-D-Glucose 6-phosphate => D-Glucono-1,5-lactone 6-phosphate. Reaction R02736.
2. D-Glucono-1,5-lactone 6-phosphate => 6-Phospho-D-gluconate. D-Glucono-1,5-lactone 6-phosphate + H2O <=> 6-Phospho-D-gluconate (R02035, EC 3.1.1.31). Catalysed by 6-phosphogluconolactonase: AX27061_4645.
3. 6-Phospho-D-gluconate => 2-Dehydro-3-deoxy-6-phospho-D-gluconate. Reaction R02036.
4. 2-Dehydro-3-deoxy-6-phospho-D-gluconate <=> D-Glyceraldehyde 3-phosphate + Pyruvate (R05605, EC 4.1.2.14). Catalysed by 2-dehydro-3-deoxyphosphogluconate aldolase / (4S)-4-hydroxy-2-oxoglutarate aldolase: AX27061_0973.

C4-dicarboxylic acid cycle, NADP - malic enzyme type (module M00172, partly present):
1. Phosphoenolpyruvate => Oxaloacetate. Orthophosphate + Oxaloacetate <=> H2O + Phosphoenolpyruvate + CO2 (R00345, EC 4.1.1.31). Catalysed by phosphoenolpyruvate carboxylase: AX27061_5614.
2. Oxaloacetate <=> (S)-Malate. Reaction R00343.
3. (S)-Malate <=> Pyruvate + CO2. (S)-Malate + NADP+ <=> Pyruvate + CO2 + NADPH + H+ (R00216, EC 1.1.1.40). Catalysed by malate dehydrogenase (oxaloacetate-decarboxylating)(NADP+): AX27061_5082.
4. Pyruvate => Phosphoenolpyruvate. Reaction R00206.

Further reactions:
  Acetyl-CoA => Malonyl-CoA. ATP + Acetyl-CoA + HCO3- <=> ADP + Orthophosphate + Malonyl-CoA (R00742, EC 6.4.1.2). Catalysed by acetyl-CoA carboxylase biotin carboxyl carrier protein: AX27061_0214.
  3-Hydroxypropionyl-CoA => Propenoyl-CoA. 3-Hydroxypropionyl-CoA <=> Propenoyl-CoA + H2O (R03045, EC 4.2.1.17). Catalysed by 3-hydroxyacyl-CoA dehydrogenase / enoyl-CoA hydratase / 3-hydroxybutyryl-CoA epimerase: AX27061_4355.
  Crotonoyl-CoA <=> (S)-3-Hydroxybutanoyl-CoA. (S)-3-Hydroxybutanoyl-CoA <=> Crotonoyl-CoA + H2O (R03026, EC 4.2.1.17). Catalysed by 3-hydroxyacyl-CoA dehydrogenase / enoyl-CoA hydratase / 3-hydroxybutyryl-CoA epimerase: AX27061_4355.
  (S)-3-Hydroxybutanoyl-CoA <=> Acetoacetyl-CoA. (S)-3-Hydroxybutanoyl-CoA + NAD+ <=> Acetoacetyl-CoA + NADH + H+ (R01975, EC 1.1.1.35). Catalysed by 3-hydroxyacyl-CoA dehydrogenase / enoyl-CoA hydratase / 3-hydroxybutyryl-CoA epimerase: AX27061_4355; 3-hydroxyacyl-CoA dehydrogenase: AX27061_3310.
  Acetoacetyl-CoA <=> Acetyl-CoA. 2 Acetyl-CoA <=> CoA + Acetoacetyl-CoA (R00238, EC 2.3.1.9). Catalysed by acetyl-CoA C-acetyltransferase: AX27061_0112, AX27061_0119, AX27061_2310, AX27061_3311, AX27061_4084, AX27061_4091, AX27061_4354, AX27061_4634.
  Pyruvate => Phosphoenolpyruvate. ATP + Pyruvate + H2O <=> AMP + Phosphoenolpyruvate + Orthophosphate (R00199, EC 2.7.9.2). Catalysed by pyruvate, water dikinase: AX27061_2509.
  Acetoacetyl-CoA <=> (R)-3-Hydroxybutanoyl-CoA. (R)-3-Hydroxybutanoyl-CoA + NADP+ <=> Acetoacetyl-CoA + NADPH + H+ (R01977, EC 1.1.1.36). Catalysed by acetoacetyl-CoA reductase: AX27061_1329, AX27061_1571, AX27061_5428.
  D-Fructose 6-phosphate + D-Glyceraldehyde 3-phosphate <=> D-Erythrose 4-phosphate + D-Xylulose 5-phosphate (R01067, EC 2.2.1.1). Catalysed by transketolase: AX27061_4264, AX27061_4924.
  D-Erythrose 4-phosphate + Glycerone phosphate => Sedoheptulose 1,7-bisphosphate. Sedoheptulose 1,7-bisphosphate <=> Glycerone phosphate + D-Erythrose 4-phosphate (R01829, EC 4.1.2.13). Catalysed by fructose-bisphosphate aldolase, class II: AX27061_4874.
  Sedoheptulose 7-phosphate + D-Glyceraldehyde 3-phosphate <=> D-Ribose 5-phosphate + D-Xylulose 5-phosphate (R01641, EC 2.2.1.1). Catalysed by transketolase: AX27061_4264, AX27061_4924.
  Hydrogen peroxide => Oxygen. 2 Hydrogen peroxide <=> Oxygen + 2 H2O (R00009, EC 1.11.1.6). Catalysed by catalase: AX27061_4152, AX27061_6077.
  Glycine => L-Serine. 5,10-Methylenetetrahydrofolate + Glycine + H2O <=> Tetrahydrofolate + L-Serine (R00945, EC 2.1.2.1). Catalysed by glycine hydroxymethyltransferase: AX27061_0693.
  Acetate => Acetyl-CoA. ATP + Acetate + CoA <=> AMP + Diphosphate + Acetyl-CoA (R00235, EC 6.2.1.1). Catalysed by acetyl-CoA synthetase: AX27061_1493, AX27061_1523, AX27061_2202.
  Propanoyl-CoA => Propenoyl-CoA. Electron-transferring flavoprotein + Propanoyl-CoA <=> Reduced electron-transferring flavoprotein + Propenoyl-CoA (R04432, EC 1.3.8.1). Catalysed by butyryl-CoA dehydrogenase: AX27061_2597.
  2-Oxoglutarate <=> L-Glutamate. L-Glutamate + NADP+ + H2O <=> 2-Oxoglutarate + Ammonia + NADPH + H+ (R00248, EC 1.4.1.3). Catalysed by glutamate dehydrogenase (NAD(P)+): AX27061_2535.
  (Z)-But-2-ene-1,2,3-tricarboxylate <=> (2S,3R)-3-Hydroxybutane-1,2,3-tricarboxylate. (2S,3R)-3-Hydroxybutane-1,2,3-tricarboxylate <=> (Z)-But-2-ene-1,2,3-tricarboxylate + H2O (R04425, EC 4.2.1.99). Catalysed by aconitate hydratase 2 / 2-methylisocitrate dehydratase: AX27061_4706.
  Pyruvate => Acetyl-CoA. Pyruvate + CoA + NAD+ <=> Acetyl-CoA + CO2 + NADH + H+ (R00209, EC 1.2.1.104). Catalysed by pyruvate dehydrogenase E1 component: AX27061_1545, AX27061_2188, AX27061_2410; dihydrolipoyl dehydrogenase: AX27061_1554, AX27061_2361, AX27061_2412, AX27061_2652, AX27061_5604; pyruvate dehydrogenase E2 component (dihydrolipoyllysine-residue acetyltransferase): AX27061_2411, AX27061_5603.
  Crotonoyl-CoA => Butanoyl-CoA. Butanoyl-CoA + NAD+ <=> Crotonoyl-CoA + NADH + H+ (R01171, EC 1.3.1.44). Catalysed by enoyl-[acyl-carrier protein] reductase / trans-2-enoyl-CoA reductase (NAD+): AX27061_2665.
  Butanoyl-CoA => Crotonoyl-CoA. Butanoyl-CoA + FAD <=> FADH2 + Crotonoyl-CoA (R01175, EC 1.3.8.1). Catalysed by butyryl-CoA dehydrogenase: AX27061_2597.
  (S)-3-Hydroxybutanoyl-CoA <=> Acetoacetyl-CoA. (S)-3-Hydroxybutanoyl-CoA + NADP+ <=> Acetoacetyl-CoA + NADPH + H+ (R01976, EC 1.1.1.157). Catalysed by 3-hydroxybutyryl-CoA dehydrogenase: AX27061_2264, AX27061_4044, AX27061_5615.
  2-Oxoglutarate => Succinyl-CoA. 2-Oxoglutarate + CoA + NAD+ <=> Succinyl-CoA + CO2 + NADH + H+ (R08549, EC 1.2.1.105). Catalysed by 2-oxoglutarate dehydrogenase E1 component: AX27061_1552; dihydrolipoyl dehydrogenase: AX27061_1554, AX27061_2361, AX27061_2412, AX27061_2652, AX27061_5604; 2-oxoglutarate dehydrogenase E2 component (dihydrolipoamide succinyltransferase): AX27061_1553.
  L-Serine => Ammonia + Pyruvate. L-Serine <=> Pyruvate + Ammonia (R00220, EC 4.3.1.17, 4.3.1.19). Catalysed by L-serine dehydratase: AX27061_1699; threonine dehydratase: AX27061_5743.
  Formate => CO2. Formate + NAD+ <=> H+ + CO2 + NADH (R00519, EC 1.17.1.9). Catalysed by formate dehydrogenase major subunit: AX27061_0346, AX27061_4991; formate dehydrogenase iron-sulfur subunit: AX27061_0347, AX27061_4990; formate dehydrogenase subunit delta: AX27061_4993; formate dehydrogenase subunit gamma: AX27061_0348, AX27061_4989.
  Formaldehyde => Formate. S-Formylglutathione + H2O <=> Formate + Glutathione (R00527, EC 3.1.2.12). Catalysed by S-formylglutathione hydrolase: AX27061_0222.
  Formaldehyde => Formate. S-(Hydroxymethyl)glutathione + NAD+ <=> S-Formylglutathione + NADH + H+ (R06983, EC 1.1.1.284). Catalysed by S-(hydroxymethyl)glutathione dehydrogenase / alcohol dehydrogenase: AX27061_0288.
  Formamide => Formate + Ammonia. Formamide + H2O <=> Formate + Ammonia (R00524, EC 3.5.1.49). Catalysed by formamidase: AX27061_3993.

Modules complete in this genome:
  Serine biosynthesis, glycerate-3P => serine (M00020)
  Citrate cycle, first carbon oxidation, oxaloacetate => 2-oxoglutarate (M00010)
  Citrate cycle, second carbon oxidation, 2-oxoglutarate => oxaloacetate (M00011)
  Glyoxylate cycle (M00012)
  Glycolysis, core module involving three-carbon compounds (M00002)
  Pentose phosphate pathway, non-oxidative phase, fructose-6P => ribose-5P (M00007)
  Citrate cycle (TCA cycle, Krebs cycle) (M00009)
  Glycine cleavage system (M00621)
  Phosphate acetyltransferase-acetate kinase pathway, acetyl-CoA => acetate (M00579)
  CAM (Crassulacean acid metabolism), dark (M00168)
  Pyruvate oxidation, pyruvate => acetyl-CoA (M00307)
  Methylcitrate cycle (M00982)
